Path2Models BMID000000141008: Chlorocyclohexane and chlorobenzene degradation
Organism: Yersinia enterocolitica serotype O:8 / biotype 1B (strain 8081)
7 reactions and 2 genes.
The model assigns no subsystems; reactions are grouped by the KEGG pathway of their KEGG reaction, so a group may be only a fragment of its pathway. Arrows are two-way because the pipeline did not curate directions.

- H2O + trans-dienelactone <-> H(+) + maleylacetate in the intracellular. 4-carboxymethylenebut-2-en-4-olide lactonohydrolase (EC 3.1.1.45), encoded by YE0250. KEGG R06838.
- H2O + 4-carboxylatomethylenebut-2-en-4-olide <-> H(+) + maleylacetate in the intracellular. 4-Carboxymethylenebut-2-en-4-olide lactonohydrolase (EC 3.1.1.45), encoded by YE0250. KEGG R03893.
- H2O + 2,5-dichloro-trans-dienelactone <-> H(+) + 2,5-dichloro-4-oxohex-2-enedioate(2-) in the intracellular. 4-carboxymethylenebut-2-en-4-olide lactonohydrolase (EC 3.1.1.45), encoded by YE0250. KEGG R06835.
- H(+) + NADH(2-) + benzene + dioxygen <-> cis-1,2-dihydrobenzene-1,2-diol + NAD(+) in the intracellular. benzene,NADH:oxygene 1,2-oxidoreductase (EC 1.14.12.3), encoded by YE3418. KEGG R03543.
- H2O + cis-2-chloro-4-carboxylatomethylenebut-2-en-1,4-olide <-> H(+) + 2-chloromaleylacetate in the intracellular. R05511 (EC 3.1.1.45), encoded by YE0250. KEGG R05511.
- H2O + protoanemonin <-> H(+) + cis-Acetylacrylate in the intracellular. Protoanemonin lactonohydrolase (EC 3.1.1.45), encoded by YE0250. KEGG R05510.
- H2O + 2,3,5-Trichlorodienelactone <-> H(+) + 2,3,5-trichloromaleylacetic acid in the intracellular. 2,3,5-trichlorodienelactone lactonohydrolase (EC 3.1.1.45), encoded by YE0250. KEGG R09136.

Genes: YE0250, YE3418